A KEGG organism pathway
Organism: Synechococcus sp. CC9605 (Prokaryotes > Bacteria > Cyanobacteriota > Synechococcus)
The steps and any description are KEGG's general ones. This genome's genes are matched to them by orthology.

[Reaction sequence 1]
Step 1: Sulfate => Adenylyl sulfate. ATP + Sulfate <=> Diphosphate + Adenylyl sulfate (R00529, EC 2.7.7.4). Catalysed by sulfate adenylyltransferase: Syncc9605_0300.
Step 2: Adenylyl sulfate => 3'-Phosphoadenylyl sulfate. ATP + Adenylyl sulfate <=> ADP + 3'-Phosphoadenylyl sulfate (R00509, EC 2.7.1.25). Catalysed by adenylylsulfate kinase: Syncc9605_2420.
Step 3: 3'-Phosphoadenylyl sulfate => Sulfite. Thioredoxin + 3'-Phosphoadenylyl sulfate <=> Thioredoxin disulfide + Sulfite + Adenosine 3',5'-bisphosphate (R02021, EC 1.8.4.8). Catalysed by phosphoadenosine phosphosulfate reductase: Syncc9605_2309.
Step 4: Sulfite => Hydrogen sulfide. Hydrogen sulfide + 6 Oxidized ferredoxin + 3 H2O <=> Sulfite + 6 Reduced ferredoxin + 6 H+ (R00859, EC 1.8.7.1). Catalysed by sulfite reductase (ferredoxin): Syncc9605_1227.

[Further reactions]
* Hydrogen sulfide => L-Cysteine. O-Acetyl-L-serine + Hydrogen sulfide <=> L-Cysteine + Acetate (R00897, EC 2.5.1.47). Catalysed by cysteine synthase: Syncc9605_1996, Syncc9605_2365.

Name of this pathway: Sulfur cycle - Synechococcus sp. CC9605
KEGG pathway syd01320
Class: Pathway map

[Modules complete in this genome]
* Cysteine biosynthesis, serine => cysteine (M00021)
* Assimilatory sulfate reduction, sulfate => H2S (M00176)
